Anaplerotic Reactions in an organism or community that the file does not name
Subsystem of SRR9220364.asm1 (Gibbons-Lab/2021_microbiome_course_data), a genome-scale metabolic model of an organism or community that the file does not name. It holds 3 reactions and 4 genes.
The model file names no subsystems; reactions are grouped by the subsystem or pathway that their identifiers have in BiGG, VMH, KEGG or MetaCyc, so a group may be only a fragment of its pathway.

- H2O + Diphosphate -> H+ + 2 Phosphate in the cytosol. Inorganic diphosphatase (EC 3.6.1.1), encoded by k141_28_38 or k141_9_207 or k141_9_390.
- H2O + Inorganic triphosphate -> H+ + Phosphate + Diphosphate in the cytosol. Inorganic triphosphatase (EC 3.6.1.25), encoded by k141_9_207.
- CO2 + H2O + Phosphoenolpyruvate -> H+ + Oxaloacetate + Phosphate in the cytosol. Phosphoenolpyruvate carboxylase (EC 4.1.1.31), encoded by k141_13_23.

Genes: k141_28_38, k141_9_207, k141_9_390, k141_13_23